AGORA2 Enterococcus faecium HM1072, a genome-scale metabolic model of Enterococcus faecium HM1072: subsystems with one or two reactions

- 2-Hydroxymuconate <=> 4-Oxalocrotonate in the cytosol. 4-oxalocrotonate tautomerase (EC 5.3.2.6), encoded by SSM_RS11060.
- 2-Carboxy-2,5-dihydro-5-oxofuran-2-acetate + H+ => 5-Oxo-4,5-dihydrofuran-2-acetate + CO2 in the cytosol. 4-carboxymuconolactone decarboxylase (EC 4.1.1.44), encoded by SSM_RS17270.
Subsystem: Benzoate degradation

- (S)-2-Acetolactate + H+ => (R)-Acetoin + CO2 in the cytosol. acetolactate decarboxylase (EC 4.1.1.5), encoded by SSM_RS17380.
- (R)-Acetoin + CoA + NAD+ <=> Acetaldehyde + Acetyl-CoA + H+ + NADH in the cytosol. acetoin dehydrogenase complex (EC 2.3.1.190), no gene assigned.
Subsystem: Butanoate metabolism

- acyl carrier protein + Acetyl-CoA <=> Acetyl-ACP + CoA in the cytosol. Acetyl Coenzyme A Acp Transacylase (EC 2.3.1.38), encoded by SSM_RS10970 and SSM_RS10950.
- acyl carrier protein + Malonyl-CoA <=> CoA + Malonyl-[acyl-carrier protein] in the cytosol. Malonyl Coenzyme A-Acp Transacylase (EC 2.3.1.85), encoded by SSM_RS10960.
Subsystem: Fatty acid oxidation

- (2-Aminoethyl)phosphonate + Pyruvate => L-alanine + Phosphonoacetaldehyde in the cytosol. 2 aminoethylphosphonate pyruvate transaminase (EC 2.6.1.37), encoded by SSM_RS17085.
Subsystem: Phosphonate and phosphinate metabolism

- L-ascorbate-6-phosphate + H2O => 3-keto-L-gulonate-6-phosphate + H+ in the cytosol. L-ascorbate 6-phosphate lactonase (EC 3.1.1.-), encoded by SSM_RS13485.
Subsystem: Ascorbate and aldarate metabolism

- L-aspartate + H+ => beta-alanine + CO2 in the cytosol. Aspartate 1-Decarboxylase (EC 4.1.1.11, 4.1.1.15), encoded by 1157487.3.2512.peg.
Subsystem: Beta-alanine metabolism

- Holocarboxylase (biotin covalent bound to Lys residue of apoC) + ATP + Bicarbonate => ADP + Carboxybiotin-carboxyl-carrier protein + H+ + phosphate in the cytosol. biotin-carboxyl-carrier-protein:carbon-dioxide ligase (ADP-forming), encoded by SSM_RS10975 and unknown gene and SSM_RS08240 and SSM_RS10985.
Subsystem: Biotin metabolism

- Coproporphyrinogen III + 2 H+ + O2 => 2 CO2 + 2 H2O + Protoporphyrinogen IX in the cytosol. Coproporphyrinogen Oxidase (O2 Required) (EC 1.3.3.3), encoded by SSM_RS16765.
Subsystem: Heme synthesis

- dTTP + D-Glucose 1-phosphate + H+ => dTDP-glucose(2-) + Diphosphate in the cytosol. Glucose-1-Phosphate Thymidylyltransferase (EC 2.7.7.24), encoded by SSM_RS10655.
- dTDP-glucose(2-) => dTDP-4-dehydro-6-deoxy-alpha-D-glucose(2-) + H2O in the cytosol. DTDPglucose 4, 6-Dehydratase (EC 4.2.1.46), encoded by SSM_RS10730 or SSM_RS10665.
Subsystem: Nucleotide sugar metabolism

- L-Glutamate 5-semialdehyde => 1-Pyrroline-5-carboxylate + H2O + H+ in the cytosol. L-Glutamate 5-Semialdehyde Dehydratase (Spontaneous), no gene assigned.
- Carbamoyl phosphate + Ornithine <=> L-citrulline + H+ + phosphate in the cytosol. ornithine carbamoyltransferase (EC 2.1.3.3), encoded by 1157487.3.2437_21.peg.
Subsystem: Urea cycle

- H2O + Lactulose => D-Fructose + D-Galactose in the cytosol. B-galactosidase (Lactulose), encoded by 1157487.3.2299_14.peg or 1157487.3.2300_13.peg or 1157487.3.2506_15.peg.
Subsystem: Heparan sulfate degradation

- ATP + L-glutamate + tRNA (Glu) => AMP + L-Glutamyl-tRNA(Glu) + Diphosphate in the cytosol. Glutamyl-tRNA synthetase (EC 6.1.1.17), encoded by SSM_RS08735.
Subsystem: tRNA Charging

- CO2 + H2O <=> H+ + Bicarbonate in the cytosol. Carboxylic Acid Dissociation (EC 4.2.1.1), no gene assigned.
Subsystem: Miscellaneous

- H2O + L-Histidinol phosphate => L-Histidinol + phosphate in the cytosol. histidinol-phosphatase (EC 3.1.3.15), encoded by 1157487.3.2428_11.peg.
Subsystem: Histidine metabolism

- H2O + selenomethionine <=> 2-Oxobutanoate + Methaneselenol + Ammonium in the cytosol. Cystathionine Gamma-Lyase (EC 4.4.1.1), encoded by 1157487.3.1640.peg.
Subsystem: Selenoamino acid metabolism

- H2O + Isochorismate => 2,3-Dihydro-2,3-dihydroxybenzoate + Pyruvate in the cytosol. isochorismatase (EC 3.3.2.1), encoded by SSM_RS13140 or SSM_RS15815.
Subsystem: Biosynthesis of siderophore group nonribosomal peptides

- H2O + Diphosphate => H+ + 2 phosphate in the cytosol. Inorganic Diphosphatase (EC 3.6.1.1), encoded by SSM_RS14160.
Subsystem: Oxidative phosphorylation

- ATP + Lipoate <=> lipoyl-AMP(1-) + Diphosphate in the cytosol. RE1944 (EC 2.3.1.65), encoded by SSM_RS10295.
Subsystem: Lipoate metabolism

- 2 H+ + 2 superoxide => Hydrogen peroxide + O2 in the cytosol. Superoxide Dismutase (EC 1.15.1.1), encoded by SSM_RS10830.
- Hydrogen peroxide + Reduced thioredoxin => 2 H2O + Oxidized thioredoxin in the cytosol. hydrogen peroxide reductase (thioredoxin) (EC 1.11.1.7), encoded by SSM_RS12080.
Subsystem: ROS detoxification

- dTDP-4-dehydro-6-deoxy-L-mannose(2-) + H+ + NADPH <=> dTDP-L-rhamnose + NADP+ in the cytosol. dTDP-4-dehydrorhamnose reductase, reversible (EC 1.1.1.133), encoded by SSM_RS10670.
Subsystem: Lipopolysaccharide biosynthesis

- H2O + Peptide-L-methionine + Oxidized thioredoxin <=> Peptide-L-methionine (R)-S-oxide + Reduced thioredoxin in the cytosol. Peptide-methionine thioredoxin-disulfide S-oxidoreductase, encoded by SSM_RS04755.
Subsystem: Others

- H+ + NADPH + Oxidized thioredoxin <=> NADP+ + Reduced thioredoxin in the cytosol. Thioredoxin reductase (EC 1.8.1.9), encoded by SSM_RS07845 or SSM_RS11545.
Subsystem: Sulfur metabolism

- ATP + D-glycerate => 3-Phospho-D-glycerate + ADP + H+ in the cytosol. ATP:(R)-Glycerate 3-Phosphotransferase Ec:2.7.1.31, encoded by SSM_RS08315 or SSM_RS16390.
Subsystem: Unassigned